585538.3 (emmamglass/Bacterial_Pathogens_GENRE_Database): Vitamin B6 metabolism
Organism: Helicobacter pylori 83
6 reactions and 4 genes.
The model file names no subsystems; reactions are grouped by the subsystem or pathway that their identifiers have in BiGG, VMH, KEGG or MetaCyc, so a group may be only a fragment of its pathway.
Gene identifiers with a prefix, such as hpx:HMPREF0462_0152, appear to be sequence matches in KEGG and can belong to other species.

- 4-(Phosphonooxy)-threonine + H2O → 4-Hydroxy-L-threonine + Phosphate in the cytosol. O-Phospho-4-hydroxy-L-threonine phospho-lyase (adding water) (EC 4.2.3.1), encoded by hpx:HMPREF0462_0152.
- NAD + 4-(Phosphonooxy)-threonine ⇌ 2-Amino-3-oxo-4-phosphonooxybutyrate + NADH + H+ in the cytosol. NAD-dependent threonine 4-phosphate dehydrogenase (EC 1.1.1.262), encoded by rhj:HZY79_12550 or hpy:HP1583.
- H+ + 2-Amino-3-oxo-4-phosphonooxybutyrate → 3-Amino-2-oxopropyl phosphate + CO2 in the cytosol. rxn05116, encoded by rhj:HZY79_12550 or hpy:HP1583.
- 3-Amino-2-oxopropyl phosphate + 1-deoxy-D-xylulose5-phosphate → Pyridoxine phosphate + 2 H2O + Phosphate + H+ in the cytosol. pyridoxine 5'-phosphate synthase (EC 2.6.99.2), encoded by hpx:HMPREF0462_1605.
- Pyridoxol + NADP ⇌ NADPH + H+ + Pyridoxal in the cytosol. Pyridoxine:NADP+ 4-oxidoreductase (EC 1.1.1.65), no gene assigned.
- Pyridoxal + ATP ⇌ Pyridoxal phosphate + ADP + H+ in the cytosol. ATP:pyridoxal 5'-phosphotransferase (EC 2.7.1.35), no gene assigned.

Genes: hpx:HMPREF0462_0152, rhj:HZY79_12550, hpy:HP1583, hpx:HMPREF0462_1605